A KEGG organism pathway
Organism: Hydrogenophaga sp. ANAO-22 (Prokaryotes > Bacteria > Betaproteobacteria > Hydrogenophaga)
Derived from the reference map by orthology, which does not show that the pathway is active here.

Reactions
Urea => CO2. Urea + H2O <=> CO2 + 2 Ammonia (R00131, EC 3.5.1.5). Catalysed by urease subunit alpha: ureC (ABSY19_21735); urease subunit beta: ABSY19_21740; urease subunit gamma: ABSY19_21750.
Urea => Urea-1-carboxylate. ATP + Urea + HCO3- <=> ADP + Orthophosphate + Urea-1-carboxylate (R00774, EC 6.3.4.6). Catalysed by urea/guanidine carboxylase: ABSY19_05200.
Urea-1-carboxylate => CO2. Urea-1-carboxylate + H2O <=> 2 CO2 + 2 Ammonia (R00005, EC 3.5.1.54). Catalysed by allophanate hydrolase: atzF (ABSY19_05205).
Urea => HCO3-. Urea + 2 H2O <=> HCO3- + 2 Ammonia (R13420, EC 3.5.1.5). Catalysed by urease subunit alpha: ureC; urease subunit beta: ABSY19_21740; urease subunit gamma: ABSY19_21750.
1-Carboxybiuret => Urea-1,3-dicarboxylate. 1-Carboxybiuret + H2O <=> Urea-1,3-dicarboxylate + Ammonia (R12333, EC 3.5.1.131). Catalysed by 1-carboxybiuret hydrolase: ABSY19_18265.
Biuret => Urea-1-carboxylate. Biuret + H2O <=> Urea-1-carboxylate + Ammonia (R05563, EC 3.5.1.84). Catalysed by biuret amidohydrolase: ABSY19_05065, ABSY19_18230, ABSY19_18240.
ATP + Guanidine + HCO3- <=> ADP + Orthophosphate + Carboxyguanidine (R13626, EC 6.3.4.26). Catalysed by urea/guanidine carboxylase: ABSY19_05200.

Name of this pathway: Atrazine degradation - Hydrogenophaga sp. ANAO-22
KEGG pathway hyda00791
Class: Metabolism > Xenobiotics biodegradation and metabolism
